Fatty acid oxidation in Shewanella baltica
Subsystem of Shewanella_baltica_S5_bc05_testmultiplegenomes (TheMEMOLab/SalmonMicrobialGenomeAtlas_SMGA), a genome-scale metabolic model of Shewanella baltica. It holds 22 reactions and 10 genes.

1. 2-acyl-glycerophospho-ethanolamine acyltransferase (n-C18:1) (2AGPEAT181)
   2-Acyl-sn-glycero-3-phosphoethanolamine (n-C18:1) + ATP + octadecenoate (n-C18:1) → AMP + phosphatidylethanolamine (dioctadec-11-enoyl, n-C18:1) + Diphosphate  (cytosol)
   Genes: Shewanella_baltica_S5_bc05__testmultiplegenomes.RAST.CDS.182

2. 2-acyl-glycerophospho-glycerol acyltransferase (n-C16:1) (2AGPGAT161)
   2-Acyl-sn-glycero-3-phosphoglycerol (n-C16:1) + ATP + Hexadecenoate (n-C16:1) → AMP + Phosphatidylglycerol (dihexadec-9-enoyl, n-C16:1) + Diphosphate  (cytosol)
   Genes: Shewanella_baltica_S5_bc05__testmultiplegenomes.RAST.CDS.182

3. 2-acyl-glycerophospho-glycerol acyltransferase (n-C18:1) (2AGPGAT181)
   2-Acyl-sn-glycero-3-phosphoglycerol (n-C18:1) + ATP + octadecenoate (n-C18:1) → AMP + Phosphatidylglycerol (dioctadec-11-enoyl, n-C18:1) + Diphosphate  (cytosol)
   Genes: Shewanella_baltica_S5_bc05__testmultiplegenomes.RAST.CDS.182

4. acetyl-CoA C-acyltransferase (butanoyl-CoA) (r) (ACACT2r), EC 2.3.1.16, 2.3.1.9
   Acetyl-CoA + Butanoyl-CoA ⇌ 3-Oxohexanoyl-CoA + Coenzyme A  (cytosol)
   Genes: (Shewanella_baltica_S5_bc05__testmultiplegenomes.RAST.CDS.2856 or Shewanella_baltica_S5_bc05__testmultiplegenomes.RAST.CDS.17) or Shewanella_baltica_S5_bc05__testmultiplegenomes.RAST.CDS.1517

5. acetyl-CoA C-acyltransferase (hexanoyl-CoA) (r) (ACACT3r), EC 2.3.1.9
   Acetyl-CoA + Hexanoyl-CoA (n-C6:0CoA) ⇌ 3-Oxooctanoyl-CoA + Coenzyme A  (cytosol)
   Genes: (Shewanella_baltica_S5_bc05__testmultiplegenomes.RAST.CDS.2856 or Shewanella_baltica_S5_bc05__testmultiplegenomes.RAST.CDS.17) or Shewanella_baltica_S5_bc05__testmultiplegenomes.RAST.CDS.1517

6. acetyl-CoA C-acyltransferase (octanoyl-CoA) (r) (ACACT4r), EC 2.3.1.16, 2.3.1.9
   Acetyl-CoA + Octanoyl-CoA (n-C8:0CoA) ⇌ 3-Oxodecanoyl-CoA + Coenzyme A  (cytosol)
   Genes: (Shewanella_baltica_S5_bc05__testmultiplegenomes.RAST.CDS.2856 or Shewanella_baltica_S5_bc05__testmultiplegenomes.RAST.CDS.17) or (Shewanella_baltica_S5_bc05__testmultiplegenomes.RAST.CDS.2856 or Shewanella_baltica_S5_bc05__testmultiplegenomes.RAST.CDS.17) or Shewanella_baltica_S5_bc05__testmultiplegenomes.RAST.CDS.1517

7. acetyl-CoA C-acyltransferase (decanoyl-CoA) (r) (ACACT5r), EC 2.3.1.9
   Acetyl-CoA + Decanoyl-CoA (n-C10:0CoA) ⇌ 3-Oxododecanoyl-CoA + Coenzyme A  (cytosol)
   Genes: (Shewanella_baltica_S5_bc05__testmultiplegenomes.RAST.CDS.17 or Shewanella_baltica_S5_bc05__testmultiplegenomes.RAST.CDS.2856) or (Shewanella_baltica_S5_bc05__testmultiplegenomes.RAST.CDS.17 or Shewanella_baltica_S5_bc05__testmultiplegenomes.RAST.CDS.2856) or Shewanella_baltica_S5_bc05__testmultiplegenomes.RAST.CDS.1517

8. acetyl-CoA C-acyltransferase (dodecanoyl-CoA) (r) (ACACT6r), EC 2.3.1.16, 2.3.1.9
   Acetyl-CoA + Dodecanoyl-CoA (n-C12:0CoA) ⇌ 3-Oxotetradecanoyl-CoA + Coenzyme A  (cytosol)
   Genes: (Shewanella_baltica_S5_bc05__testmultiplegenomes.RAST.CDS.2856 or Shewanella_baltica_S5_bc05__testmultiplegenomes.RAST.CDS.17) or (Shewanella_baltica_S5_bc05__testmultiplegenomes.RAST.CDS.2856 or Shewanella_baltica_S5_bc05__testmultiplegenomes.RAST.CDS.17) or Shewanella_baltica_S5_bc05__testmultiplegenomes.RAST.CDS.1517

9. acetyl-CoA C-acyltransferase (tetradecanoyl-CoA) (r) (ACACT7r), EC 2.3.1.155, 2.3.1.16, 2.3.1.9
   Acetyl-CoA + Tetradecanoyl-CoA (n-C14:0CoA) ⇌ 3-oxopalmitoyl-CoA(4-) + Coenzyme A  (cytosol)
   Genes: (Shewanella_baltica_S5_bc05__testmultiplegenomes.RAST.CDS.2856 or Shewanella_baltica_S5_bc05__testmultiplegenomes.RAST.CDS.17) or Shewanella_baltica_S5_bc05__testmultiplegenomes.RAST.CDS.1517

10. Acetyl Coenzyme A Carboxylase (ACCOAC), EC 6.4.1.2
   Acetyl-CoA + ATP + Bicarbonate → ADP + proton + Malonyl-CoA + hydrogenphosphate  (cytosol)
   Genes: Shewanella_baltica_S5_bc05__testmultiplegenomes.RAST.CDS.3698 or Shewanella_baltica_S5_bc05__testmultiplegenomes.RAST.CDS.3698

11. Malonyl Coenzyme A-Acp Transacylase (MCOATA), EC 2.3.1.-, 2.3.1.0, 2.3.1.39
   acyl carrier protein + Malonyl-CoA ⇌ Coenzyme A + Malonyl-[acyl-carrier protein]  (cytosol)
   Genes: (Shewanella_baltica_S5_bc05__testmultiplegenomes.RAST.CDS.4295 or Shewanella_baltica_S5_bc05__testmultiplegenomes.RAST.CDS.4296 or Shewanella_baltica_S5_bc05__testmultiplegenomes.RAST.CDS.1816) or Shewanella_baltica_S5_bc05__testmultiplegenomes.RAST.CDS.1814

12. Acetyl Coenzyme A Acp Transacylase (ACOATA), EC 2.3.1.-, 2.3.1.179, 2.3.1.180
   acyl carrier protein + Acetyl-CoA ⇌ Acetyl-ACP + Coenzyme A  (cytosol)
   Genes: Shewanella_baltica_S5_bc05__testmultiplegenomes.RAST.CDS.4295 or Shewanella_baltica_S5_bc05__testmultiplegenomes.RAST.CDS.1816 or Shewanella_baltica_S5_bc05__testmultiplegenomes.RAST.CDS.4296

13. fatty-acid-CoA thioesterase (dodecanoate) (FACOAE120), EC 3.1.2.2
   Dodecanoyl-CoA (n-C12:0CoA) + Water → Coenzyme A + laurate + proton  (cytosol)
   Genes: Shewanella_baltica_S5_bc05__testmultiplegenomes.RAST.CDS.2971

14. fatty-acid-CoA thioesterase (tetradecenoate) (FACOAE141)
   Water + Tetradecenoyl-CoA (n-C14:1CoA) → Coenzyme A + proton + tetradecenoate (n-C14:1)  (cytosol)
   Genes: Shewanella_baltica_S5_bc05__testmultiplegenomes.RAST.CDS.2971

15. 2-acyl-glycerophospho-ethanolamine acyltransferase (n-C14:1) (2AGPEAT141)
   2-Acyl-sn-glycero-3-phosphoethanolamine (n-C14:1) + ATP + tetradecenoate (n-C14:1) → AMP + phosphatidylethanolamine (ditetradec-7-enoyl, n-C14:1) + Diphosphate  (cytosol)
   Genes: Shewanella_baltica_S5_bc05__testmultiplegenomes.RAST.CDS.182

16. fatty-acid-CoA thioesterase (hexadecanoate) (FACOAE160), EC 3.1.2.2, 3.1.2.22
   Water + Palmitoyl-CoA (n-C16:0CoA) → Coenzyme A + proton + Hexadecanoate (n-C16:0)  (cytosol)
   Genes: Shewanella_baltica_S5_bc05__testmultiplegenomes.RAST.CDS.2971

17. 2-acyl-glycerophospho-ethanolamine acyltransferase (n-C16:0) (2AGPEAT160), EC 2.3.1.40
   2-Acyl-sn-glycero-3-phosphoethanolamine (n-C16:0) + ATP + Hexadecanoate (n-C16:0) → AMP + phosphatidylethanolamine (dihexadecanoyl, n-C16:0) + Diphosphate  (cytosol)
   Genes: Shewanella_baltica_S5_bc05__testmultiplegenomes.RAST.CDS.182

18. 2-acyl-glycerophospho-glycerol acyltransferase (n-C16:0) (2AGPGAT160)
   2-Acyl-sn-glycero-3-phosphoglycerol (n-C16:0) + ATP + Hexadecanoate (n-C16:0) → AMP + Phosphatidylglycerol (dihexadecanoyl, n-C16:0) + Diphosphate  (cytosol)
   Genes: Shewanella_baltica_S5_bc05__testmultiplegenomes.RAST.CDS.182

19. fatty-acid-CoA thioesterase (octadecanoate) (FACOAE180), EC 3.1.2.2
   Water + Stearoyl-CoA (n-C18:0CoA) → Coenzyme A + proton + octadecanoate (n-C18:0)  (cytosol)
   Genes: Shewanella_baltica_S5_bc05__testmultiplegenomes.RAST.CDS.2971

20. 2-acyl-glycerophospho-ethanolamine acyltransferase (n-C18:0) (2AGPEAT180), EC 2.3.1.40
   2-Acyl-sn-glycero-3-phosphoethanolamine (n-C18:0) + ATP + octadecanoate (n-C18:0) → AMP + phosphatidylethanolamine (dioctadecanoyl, n-C18:0) + Diphosphate  (cytosol)
   Genes: Shewanella_baltica_S5_bc05__testmultiplegenomes.RAST.CDS.182

21. 2-acyl-glycerophospho-glycerol acyltransferase (n-C18:0) (2AGPGAT180)
   2-Acyl-sn-glycero-3-phosphoglycerol (n-C18:0) + ATP + octadecanoate (n-C18:0) → AMP + Phosphatidylglycerol (dioctadecanoyl, n-C18:0) + Diphosphate  (cytosol)
   Genes: Shewanella_baltica_S5_bc05__testmultiplegenomes.RAST.CDS.182

22. fatty-acid-CoA thioesterase (tetradecanoate) (HMR_0197)
   Water + Tetradecanoyl-CoA (n-C14:0CoA) → Coenzyme A + proton + tetradecanoate (n-C14:0)  (cytosol)
   Genes: Shewanella_baltica_S5_bc05__testmultiplegenomes.RAST.CDS.2971

Genes: Shewanella_baltica_S5_bc05__testmultiplegenomes.RAST.CDS.182, Shewanella_baltica_S5_bc05__testmultiplegenomes.RAST.CDS.2856, Shewanella_baltica_S5_bc05__testmultiplegenomes.RAST.CDS.17, Shewanella_baltica_S5_bc05__testmultiplegenomes.RAST.CDS.1517, Shewanella_baltica_S5_bc05__testmultiplegenomes.RAST.CDS.3698, Shewanella_baltica_S5_bc05__testmultiplegenomes.RAST.CDS.4295, Shewanella_baltica_S5_bc05__testmultiplegenomes.RAST.CDS.1816, Shewanella_baltica_S5_bc05__testmultiplegenomes.RAST.CDS.4296, Shewanella_baltica_S5_bc05__testmultiplegenomes.RAST.CDS.2971, Shewanella_baltica_S5_bc05__testmultiplegenomes.RAST.CDS.1814